One subsystem of AGORA2 Bacteroides sp HPS0048, a genome-scale metabolic model of Bacteroides sp HPS0048, version 2.01: 125 reactions and 22 genes.

- 1-acyl-sn-glycerol 3-phosphate(2-) + Dodecanoyl-ACP (n-C12:0ACP) => acyl carrier protein + 1,2-didodecanoyl-sn-glycerol 3-phosphate in the cytosol. 1-tetradecanoyl-sn-glycerol 3-phosphate O-acyltransferase (n-C12:0) (EC 2.3.1.51), encoded by HMPREF1214_RS18535.
- 2-methylbutanoyl-CoA(4-) + acyl carrier protein <=> 2-methylbutanoyl-ACP,2-methylbutyryl-ACP + Coenzyme A in the cytosol. 2-methylbutanoyl-CoA[acyl-carrier-protein] transferase (EC 2.3.1.180), encoded by HMPREF1214_RS11240.
- 14-methyl-hexa-decanoyl-ACP + Coenzyme A <=> acyl carrier protein + fa12coa,Anteiso-C17:0 CoA Anteisoheptadecanoyl-CoA in the cytosol. 14-methyl-hexa-decanoyl-ACP[acyl-carrier-protein] transferase (EC 2.3.1.180), encoded by HMPREF1214_RS11240.
- 12-methyl-tetra-decanoyl-ACP + Coenzyme A <=> acyl carrier protein + fa4coa,Anteiso-C15:0 CoA Anteisopentadecanoyl-CoA in the cytosol. 12-methyl-tetra-decanoyl-ACP[acyl-carrier-protein] transferase (EC 2.3.1.180), encoded by HMPREF1214_RS11240.
- acyl carrier protein + isobutyryl-CoA(4-) <=> 2-methylpropionyl-ACP,isobutyryl-ACP + Coenzyme A in the cytosol. 2-methylpropionyl-CoA[acyl-carrier-protein] transferase (EC 2.3.1.180), encoded by HMPREF1214_RS11240.
- 14-methyl-pentadecanoyl-ACP + Coenzyme A <=> acyl carrier protein + fa6coa,Iso-C16:0 CoA Isohexadecanoyl-CoA in the cytosol. 14-methyl-pentadecanoyl-ACP[acyl-carrier-protein] transferase (EC 2.3.1.180), encoded by HMPREF1214_RS11240.
- 15-methyl-hexa-decanoyl-ACP + Coenzyme A <=> acyl carrier protein + fa11coa, Iso-C17:0 CoA Isoheptadecanoyl-CoA in the cytosol. 15-methyl-hexa-decanoyl-ACP[acyl-carrier-protein] transferase (EC 2.3.1.180), encoded by HMPREF1214_RS11240.
- 13-methyl-tetra-decanoyl-ACP + Coenzyme A <=> acyl carrier protein + fa3coa,Iso-C15:0 CoA Isopentadecanoyl-CoA in the cytosol. 13-methyl-tetra-decanoyl-ACP[acyl-carrier-protein] transferase (EC 2.3.1.180), encoded by HMPREF1214_RS11240.
- 12-methyl-tridecanoyl-ACP + Coenzyme A <=> acyl carrier protein + fa1coa,Iso-C14:0 CoA Isotetradecanoyl-CoA in the cytosol. 12-methyl-tridecanoyl-ACP[acyl-carrier-protein] transferase (EC 2.3.1.180), encoded by HMPREF1214_RS11240.
- acyl carrier protein + Isovaleryl-CoA <=> 3-methylbutanoyl-ACP,isovaleryl-ACP + Coenzyme A in the cytosol. 3-methylbutanoyl-CoA[acyl-carrier-protein] transferase (EC 2.3.1.180), encoded by HMPREF1214_RS11240.
- Coenzyme A + Palmitoyl-ACP (n-C16:0ACP) <=> acyl carrier protein + Palmitoyl-CoA (n-C16:0CoA) in the cytosol. hexadecanoyl-ACP[acyl-carrier-protein] transferase (EC 2.3.1.180), encoded by HMPREF1214_RS11240.
- Coenzyme A + Octadecanoyl-ACP (n-C18:0ACP) <=> acyl carrier protein + Stearoyl-CoA (n-C18:0CoA) in the cytosol. stearyl-ACP[acyl-carrier-protein] transferase (EC 2.3.1.180), encoded by HMPREF1214_RS11240.
- Coenzyme A + Myristoyl-ACP (n-C14:0ACP) <=> acyl carrier protein + Tetradecanoyl-CoA (n-C14:0CoA) in the cytosol. tetradecanoyl-ACP[acyl-carrier-protein] transferase (EC 2.3.1.180), encoded by HMPREF1214_RS11240.
- 1-tetradecanoyl-sn-glycerol 3-phosphate + Tetradecanoyl-CoA (n-C14:0CoA) => Coenzyme A + 1,2-ditetradecanoyl-sn-glycerol 3-phosphate in the cytosol. myristoyl-1-acylglycerol-3-phosphate O-acyltransferase (EC 2.3.1.51), encoded by HMPREF1214_RS18535.
- CTP + proton + 1,2-ditetradecanoyl-sn-glycerol 3-phosphate => CDP-1,2-ditetradecanoylglycerol + Diphosphate in the cytosol. CDP-diacylglycerol synthetase (n-C14:0) (EC 2.7.7.41), encoded by HMPREF1214_RS06285.
- CDP-1,2-ditetradecanoylglycerol + Glycerol 3-phosphate => CMP + proton + Phosphatidylglycerophosphate (ditetradecanoyl, n-C14:0) in the cytosol. Phosphatidylglycerol synthase (n-C14:0) (EC 2.7.8.5), encoded by HMPREF1214_RS16795.
- Water + Phosphatidylglycerophosphate (ditetradecanoyl, n-C14:0) => Phosphatidylglycerol (ditetradecanoyl, n-C14:0) + hydrogenphosphate in the cytosol. phosphatidylglycerol phosphate phosphatase (n-C14:0) (EC 3.1.3.27), encoded by HMPREF1214_RS16785 or HMPREF1214_RS09790.
- 2 Phosphatidylglycerol (ditetradecanoyl, n-C14:0) <=> cardiolipin (tetratetradecanoyl, n-C14:0) + Glycerol in the cytosol. myristoyl-cardiolipin synthase (EC 2.7.8.-), encoded by HMPREF1214_RS07185 or HMPREF1214_RS06155.
- 2 Phosphatidylglycerol (dihexadecanoyl, n-C16:0) <=> cardiolipin (tetrahexadecanoyl, n-C16:0) + Glycerol in the cytosol. palmitoyl-cardiolipin synthase (EC 2.7.8.-), encoded by HMPREF1214_RS06155 or HMPREF1214_RS07185.
- 2 Phosphatidylglycerol (dioctadecanoyl, n-C18:0) <=> cardiolipin (tetraoctadecanoyl, n-C18:0) + Glycerol in the cytosol. stearoyl-cardiolipin synthase (EC 2.7.8.-), encoded by HMPREF1214_RS07185 or HMPREF1214_RS06155.
- 2 Phosphatidylglycerol (12-methyl-tetradecanoyl, anteiso-C15) <=> cardiolipin (12-methyl-tetradecanoyl, anteiso-C15) + Glycerol in the cytosol. anteisopentadecanoyl-cardiolipin synthase (EC 2.7.8.-), encoded by HMPREF1214_RS07185 or HMPREF1214_RS06155.
- 2 Phosphatidylglycerol (14-methyl-hexadecanoyl, anteiso-C17) <=> cardiolipin (14-methyl-hexadecanoyl, anteiso-C17) + Glycerol in the cytosol. anteisoheptadecanoyl-cardiolipin synthase (EC 2.7.8.-), encoded by HMPREF1214_RS06155 or HMPREF1214_RS07185.
- 2 Phosphatidylglycerol (12-methyltridecanoyl, iso-C14) <=> cardiolipin (12-methyl-tridecanoyl, iso-C14) + Glycerol in the cytosol. isotetradecanoyl-cardiolipin synthase (EC 2.7.8.-), encoded by HMPREF1214_RS07185 or HMPREF1214_RS06155.
- 2 Phosphatidylglycerol (13-methyltetradecanoyl, iso-C15) <=> cardiolipin (13-methyl-tetradecanoyl, iso-C15) + Glycerol in the cytosol. isopentadecanoyl-cardiolipin synthase (EC 2.7.8.-), encoded by HMPREF1214_RS07185 or HMPREF1214_RS06155.
- 2 Phosphatidylglycerol (14-methylpentadecanoyl, iso-C16) <=> cardiolipin (14-methyl-pentadecanoyl, iso-C16) + Glycerol in the cytosol. isohexadecanoyl-cardiolipin synthase (EC 2.7.8.-), encoded by HMPREF1214_RS07185 or HMPREF1214_RS06155.
- 2 Phosphatidylglycerol (15-methyl-hexadecanoyl, iso-C17) <=> cardiolipin (15-methyl-hexadecanoyl, iso-C17) + Glycerol in the cytosol. isoheptadecanoyl-cardiolipin synthase (EC 2.7.8.-), encoded by HMPREF1214_RS07185 or HMPREF1214_RS06155.
- ATP + Glycerol => ADP + Glycerol 3-phosphate + proton in the cytosol. Glycerol Kinase (EC 2.7.1.30), no gene assigned.
- fa12coa,Anteiso-C17:0 CoA Anteisoheptadecanoyl-CoA + Glycerol 3-phosphate => 1-anteisoheptadecanoyl-sn-glycerol 3-phosphate (14-methyl-hexadecanoyl, anteiso-C17) + Coenzyme A in the cytosol. anteisoheptadecanoyl-glycerol-3-phosphate O-acyltransferase (EC 2.3.1.15), no gene assigned.
- 1-anteisoheptadecanoyl-sn-glycerol 3-phosphate (14-methyl-hexadecanoyl, anteiso-C17) + fa12coa,Anteiso-C17:0 CoA Anteisoheptadecanoyl-CoA => Coenzyme A + 1,2-dianteisoheptadecanoyl-sn-glycerol 3-phosphate (14-methyl-hexadecanoyl, anteiso-C17) in the cytosol. anteisoheptadecanoyl-1-acylglycerol-3-phosphate O-acyltransferase (EC 2.3.1.51), encoded by HMPREF1214_RS18535.
- CTP + proton + 1,2-dianteisoheptadecanoyl-sn-glycerol 3-phosphate (14-methyl-hexadecanoyl, anteiso-C17) => CDP-1,2-dianteisoheptadecanoylglycerol (14-methyl-hexadecanoyl, anteiso-C17) + Diphosphate in the cytosol. anteisoheptadecanoyl-phosphatidate cytidylyltransferase (EC 2.7.7.41), encoded by HMPREF1214_RS06285.
- CDP-1,2-dianteisoheptadecanoylglycerol (14-methyl-hexadecanoyl, anteiso-C17) + Glycerol 3-phosphate => CMP + proton + Phosphatidylglycerophosphate (14-methyl-hexadecanoyl, anteiso-C17) in the cytosol. anteisoheptadecanoyl-CDPdiacylglycerolsn-glycerol-3-phosphate 3-phosphatidyltransferase (EC 2.7.8.5), encoded by HMPREF1214_RS16795.
- Water + Phosphatidylglycerophosphate (14-methyl-hexadecanoyl, anteiso-C17) => Phosphatidylglycerol (14-methyl-hexadecanoyl, anteiso-C17) + hydrogenphosphate in the cytosol. anteisoheptadecanoyl-Phosphatidylglycerophosphate phosphohydrolase (EC 3.1.3.27), encoded by HMPREF1214_RS16785 or HMPREF1214_RS09790.
- CDP-1,2-dianteisoheptadecanoylglycerol (14-methyl-hexadecanoyl, anteiso-C17) + L-serine => CMP + proton + Phosphatidylserine (14-methyl-hexadecanoyl, anteiso-C17) in the cytosol. anteisoheptadecanoyl-CDPdiacylglycerol-serine O-phosphatidyltransferase (EC 2.7.8.8), encoded by HMPREF1214_RS05995.
- proton + Phosphatidylserine (14-methyl-hexadecanoyl, anteiso-C17) => Carbon dioxide + Phosphatidylethanolamine (14-methyl-hexadecanoyl, anteiso-C17) in the cytosol. anteisoheptadecanoyl-phosphatidylserine decarboxylase (EC 4.1.1.65), encoded by HMPREF1214_RS06000.
- Glycerol 3-phosphate + fa11coa, Iso-C17:0 CoA Isoheptadecanoyl-CoA => 1-isoheptadecanoyl-sn-glycerol 3-phosphate (15-methyl-hexadecanoyl, iso-C17) + Coenzyme A in the cytosol. isoheptadecanoyl-glycerol-3-phosphate O-acyltransferase (EC 2.3.1.15), no gene assigned.
- 1-isoheptadecanoyl-sn-glycerol 3-phosphate (15-methyl-hexadecanoyl, iso-C17) + fa11coa, Iso-C17:0 CoA Isoheptadecanoyl-CoA => Coenzyme A + 1,2-diisoheptadecanoyl-sn-glycerol 3-phosphate (15-methyl-hexadecanoyl, iso-C17) in the cytosol. isoheptadecanoyl-1-acylglycerol-3-phosphate O-acyltransferase (EC 2.3.1.51), encoded by HMPREF1214_RS18535.
- CTP + proton + 1,2-diisoheptadecanoyl-sn-glycerol 3-phosphate (15-methyl-hexadecanoyl, iso-C17) => CDP-1,2-diisoheptadecanoylglycerol (15-methyl-hexadecanoyl, iso-C17) + Diphosphate in the cytosol. isoheptadecanoyl-phosphatidate cytidylyltransferase (EC 2.7.7.41), encoded by HMPREF1214_RS06285.
- CDP-1,2-diisoheptadecanoylglycerol (15-methyl-hexadecanoyl, iso-C17) + Glycerol 3-phosphate => CMP + proton + Phosphatidylglycerophosphate (15-methyl-hexadecanoyl, iso-C17) in the cytosol. isoheptadecanoyl-CDPdiacylglycerolsn-glycerol-3-phosphate 3-phosphatidyltransferase (EC 2.7.8.5), encoded by HMPREF1214_RS16795.
- Water + Phosphatidylglycerophosphate (15-methyl-hexadecanoyl, iso-C17) => Phosphatidylglycerol (15-methyl-hexadecanoyl, iso-C17) + hydrogenphosphate in the cytosol. isoheptadecanoyl-Phosphatidylglycerophosphate phosphohydrolase (EC 3.1.3.27), encoded by HMPREF1214_RS09790 or HMPREF1214_RS16785.
- CDP-1,2-diisoheptadecanoylglycerol (15-methyl-hexadecanoyl, iso-C17) + L-serine => CMP + proton + Phosphatidylserine (15-methyl-hexadecanoyl, iso-C17) in the cytosol. isoheptadecanoyl-CDPdiacylglycerol-serine O-phosphatidyltransferase (EC 2.7.8.8), encoded by HMPREF1214_RS05995.
- proton + Phosphatidylserine (15-methyl-hexadecanoyl, iso-C17) => Carbon dioxide + Phosphatidylethanolamine (15-methyl-hexadecanoyl, iso-C17) in the cytosol. isoheptadecanoyl-phosphatidylserine decarboxylase (EC 4.1.1.65), encoded by HMPREF1214_RS06000.
- Glycerol 3-phosphate + Nicotinamide adenine dinucleotide <=> Dihydroxyacetone phosphate + proton + Nicotinamide adenine dinucleotide - reduced in the cytosol. Glycerol-3-Phosphate Dehydrogenase (NAD) (EC 1.1.1.94), encoded by HMPREF1214_RS22300.
- Dihydroxyacetone phosphate + Water => glycerone + hydrogenphosphate in the cytosol. Alkaline Phosphatase (EC 3.1.3.1), encoded by HMPREF1214_RS04665 or HMPREF1214_RS00505 or HMPREF1214_RS07760.
- ATP + glycerone => ADP + Dihydroxyacetone phosphate + proton in the cytosol. dihydroxyacetone kinase (EC 2.7.1.29), encoded by (HMPREF1214_RS03855 or HMPREF1214_RS10205) or (HMPREF1214_RS03860 or HMPREF1214_RS10200).
- Glycerol 3-phosphate + Nicotinamide adenine dinucleotide phosphate => Dihydroxyacetone phosphate + proton + Nicotinamide adenine dinucleotide phosphate - reduced in the cytosol. glycerol-3-phosphate dehydrogenase (NADP) (EC 1.1.1.94), encoded by HMPREF1214_RS22300.
- CDP-1,2-didodecanoylglycerol + Glycerol 3-phosphate => CMP + proton + Phosphatidylglycerophosphate (didodecanoyl, n-C12:0) in the cytosol. Phosphatidylglycerol synthase (n-C12:0) (EC 2.7.8.5), encoded by HMPREF1214_RS16795.
- Water + Phosphatidylglycerophosphate (didodecanoyl, n-C12:0) => Phosphatidylglycerol (didodecanoyl, n-C12:0) + hydrogenphosphate in the cytosol. phosphatidylglycerol phosphate phosphatase (n-C14:0) (EC 3.1.3.27), encoded by HMPREF1214_RS16785 or HMPREF1214_RS09790.
- CDP-1,2-ditetradec-7-enoylglycerol + Glycerol 3-phosphate => CMP + proton + Phosphatidylglycerophosphate (ditetradec-7-enoyl, n-C14:1) in the cytosol. Phosphatidylglycerol synthase (n-C14:1) (EC 2.7.8.5), encoded by HMPREF1214_RS16795.
- Water + Phosphatidylglycerophosphate (ditetradec-7-enoyl, n-C14:1) => Phosphatidylglycerol (ditetradec-7-enoyl, n-C14:1) + hydrogenphosphate in the cytosol. phosphatidylglycerol phosphate phosphatase (n-C14:1) (EC 3.1.3.27), encoded by HMPREF1214_RS09790 or HMPREF1214_RS16785.
- CDP-1,2-dihexadecanoylglycerol + Glycerol 3-phosphate => CMP + proton + Phosphatidylglycerophosphate (dihexadecanoyl, n-C16:0) in the cytosol. Phosphatidylglycerol synthase (n-C16:0) (EC 2.7.8.5), encoded by HMPREF1214_RS16795.
- Water + Phosphatidylglycerophosphate (dihexadecanoyl, n-C16:0) => Phosphatidylglycerol (dihexadecanoyl, n-C16:0) + hydrogenphosphate in the cytosol. phosphatidylglycerol phosphate phosphatase (n-C16:0) (EC 3.1.3.27), encoded by HMPREF1214_RS16785 or HMPREF1214_RS09790.
- CDP-1,2-dihexadec-9-enoylglycerol + Glycerol 3-phosphate => CMP + proton + Phosphatidylglycerophosphate (dihexadec-9-enoyl, n-C16:1) in the cytosol. Phosphatidylglycerol synthase (n-C16:1) (EC 2.7.8.5), encoded by HMPREF1214_RS16795.
- Water + Phosphatidylglycerophosphate (dihexadec-9-enoyl, n-C16:1) => Phosphatidylglycerol (dihexadec-9-enoyl, n-C16:1) + hydrogenphosphate in the cytosol. phosphatidylglycerol phosphate phosphatase (n-C16:1) (EC 3.1.3.27), encoded by HMPREF1214_RS16785 or HMPREF1214_RS09790.
- CDP-1,2-dioctadecanoylglycerol + Glycerol 3-phosphate => CMP + proton + Phosphatidylglycerophosphate (dioctadecanoyl, n-C18:0) in the cytosol. Phosphatidylglycerol synthase (n-C18:0) (EC 2.7.8.5), encoded by HMPREF1214_RS16795.
- Water + Phosphatidylglycerophosphate (dioctadecanoyl, n-C18:0) => Phosphatidylglycerol (dioctadecanoyl, n-C18:0) + hydrogenphosphate in the cytosol. phosphatidylglycerol phosphate phosphatase (n-C18:0) (EC 3.1.3.27), encoded by HMPREF1214_RS09790 or HMPREF1214_RS16785.
- CDP-1,2-dioctadec-11-enoylglycerol + Glycerol 3-phosphate => CMP + proton + Phosphatidylglycerophosphate (dioctadec-11-enoyl, n-C18:1) in the cytosol. Phosphatidylglycerol synthase (n-C18:1) (EC 2.7.8.5), encoded by HMPREF1214_RS16795.
- Water + Phosphatidylglycerophosphate (dioctadec-11-enoyl, n-C18:1) => Phosphatidylglycerol (dioctadec-11-enoyl, n-C18:1) + hydrogenphosphate in the cytosol. phosphatidylglycerol phosphate phosphatase (n-C18:1) (EC 3.1.3.27), encoded by HMPREF1214_RS09790 or HMPREF1214_RS16785.
- CDP-1,2-dianteisopentadecanoylglycerol (12-methyl-tetradecanoyl, anteiso-C15) + Glycerol 3-phosphate => CMP + proton + Phosphatidylglycerophosphate (12-methyl-tetradecanoyl, anteiso-C15) in the cytosol. anteisopentadecanoyl-CDPdiacylglycerolsn-glycerol-3-phosphate 3-phosphatidyltransferase (EC 2.7.8.5), encoded by HMPREF1214_RS16795.
- Water + Phosphatidylglycerophosphate (12-methyl-tetradecanoyl, anteiso-C15) => Phosphatidylglycerol (12-methyl-tetradecanoyl, anteiso-C15) + hydrogenphosphate in the cytosol. anteisopentadecanoyl-Phosphatidylglycerophosphate phosphohydrolase (EC 3.1.3.27), encoded by HMPREF1214_RS16785 or HMPREF1214_RS09790.
- CDP-1,2-diisotetradecanoylglycerol (12-methyl-tridecanoyl, iso-C14) + Glycerol 3-phosphate => CMP + proton + Phosphatidylglycerophosphate (12-methyltridecanoyl, iso-C14) in the cytosol. isotetradecanoyl-CDPdiacylglycerolsn-glycerol-3-phosphate 3-phosphatidyltransferase (EC 2.7.8.5), encoded by HMPREF1214_RS16795.
- Water + Phosphatidylglycerophosphate (12-methyltridecanoyl, iso-C14) => Phosphatidylglycerol (12-methyltridecanoyl, iso-C14) + hydrogenphosphate in the cytosol. isotetradecanoyl-Phosphatidylglycerophosphate phosphohydrolase (EC 3.1.3.27), encoded by HMPREF1214_RS09790 or HMPREF1214_RS16785.
- CDP-1,2-diisopentadecanoylglycerol (13-methyl-tetradecanoyl, iso-C15) + Glycerol 3-phosphate => CMP + proton + Phosphatidylglycerophosphate (13-methyltetradecanoyl, iso-C15) in the cytosol. isopentadecanoyl-CDPdiacylglycerolsn-glycerol-3-phosphate 3-phosphatidyltransferase (EC 2.7.8.5), encoded by HMPREF1214_RS16795.
- Water + Phosphatidylglycerophosphate (13-methyltetradecanoyl, iso-C15) => Phosphatidylglycerol (13-methyltetradecanoyl, iso-C15) + hydrogenphosphate in the cytosol. isopentadecanoyl-Phosphatidylglycerophosphate phosphohydrolase (EC 3.1.3.27), encoded by HMPREF1214_RS16785 or HMPREF1214_RS09790.
- CDP-1,2-diisohexadecanoylglycerol (14-methyl-pentadecanoyl, iso-C16) + Glycerol 3-phosphate => CMP + proton + Phosphatidylglycerophosphate (14-methylpentadecanoyl, iso-C16) in the cytosol. isohexadecanoyl-CDPdiacylglycerolsn-glycerol-3-phosphate 3-phosphatidyltransferase (EC 2.7.8.5), encoded by HMPREF1214_RS16795.
- Water + Phosphatidylglycerophosphate (14-methylpentadecanoyl, iso-C16) => Phosphatidylglycerol (14-methylpentadecanoyl, iso-C16) + hydrogenphosphate in the cytosol. isohexadecanoyl-Phosphatidylglycerophosphate phosphohydrolase (EC 3.1.3.27), encoded by HMPREF1214_RS16785 or HMPREF1214_RS09790.
- CDP-1,2-ditetradecanoylglycerol + L-serine => CMP + proton + phosphatidylserine (ditetradecanoyl, n-C14:0) in the cytosol. Phosphatidylserine syntase (n-C14:0) (EC 2.7.8.8), encoded by HMPREF1214_RS05995.
- proton + phosphatidylserine (ditetradecanoyl, n-C14:0) => Carbon dioxide + phosphatidylethanolamine (ditetradecanoyl, n-C14:0) in the cytosol. Phosphatidylserine decarboxylase (n-C14:0) (EC 4.1.1.65), encoded by HMPREF1214_RS06000.
- 1-octadecanoyl-sn-glycerol 3-phosphate + Stearoyl-CoA (n-C18:0CoA) => Coenzyme A + 1,2-dioctadecanoyl-sn-glycerol 3-phosphate in the cytosol. stearoyl-1-acylglycerol-3-phosphate O-acyltransferase (EC 2.3.1.51), encoded by HMPREF1214_RS18535.
- CTP + proton + 1,2-dioctadecanoyl-sn-glycerol 3-phosphate => CDP-1,2-dioctadecanoylglycerol + Diphosphate in the cytosol. CDP-diacylglycerol synthetase (n-C18:0) (EC 2.7.7.41), encoded by HMPREF1214_RS06285.
- CDP-1,2-dioctadecanoylglycerol + L-serine => CMP + proton + phosphatidylserine (dioctadecanoyl, n-C18:0) in the cytosol. Phosphatidylserine syntase (n-C18:0) (EC 2.7.8.8), encoded by HMPREF1214_RS05995.
- proton + phosphatidylserine (dioctadecanoyl, n-C18:0) => Carbon dioxide + phosphatidylethanolamine (dioctadecanoyl, n-C18:0) in the cytosol. Phosphatidylserine decarboxylase (n-C18:0) (EC 4.1.1.65), encoded by HMPREF1214_RS06000.
- 1-hexadecanoyl-sn-glycerol 3-phosphate + Palmitoyl-CoA (n-C16:0CoA) => Coenzyme A + 1,2-dihexadecanoyl-sn-glycerol 3-phosphate in the cytosol. palmitoyl-1-acylglycerol-3-phosphate O-acyltransferase (EC 2.3.1.51), encoded by HMPREF1214_RS18535.
- CTP + proton + 1,2-dihexadecanoyl-sn-glycerol 3-phosphate => CDP-1,2-dihexadecanoylglycerol + Diphosphate in the cytosol. CDP-diacylglycerol synthetase (n-C16:0) (EC 2.7.7.41), encoded by HMPREF1214_RS06285.
- CDP-1,2-dihexadecanoylglycerol + L-serine => CMP + proton + phosphatidylserine (dihexadecanoyl, n-C16:0) in the cytosol. Phosphatidylserine syntase (n-C16:0) (EC 2.7.8.8), encoded by HMPREF1214_RS05995.
- proton + phosphatidylserine (dihexadecanoyl, n-C16:0) => Carbon dioxide + phosphatidylethanolamine (dihexadecanoyl, n-C16:0) in the cytosol. Phosphatidylserine decarboxylase (n-C16:0) (EC 4.1.1.65), encoded by HMPREF1214_RS06000.
- 1-isotetradecanoyl-sn-glycerol 3-phosphate (12-methyl-tridecanoyl, iso-C14) + fa1coa,Iso-C14:0 CoA Isotetradecanoyl-CoA => Coenzyme A + proton + 1,2-diisotetradecanoyl-sn-glycerol 3-phosphate (12-methyl-tridecanoyl, iso-C14) in the cytosol. isotetradecanoyl-1-acylglycerol-3-phosphate O-acyltransferase (EC 2.3.1.51), encoded by HMPREF1214_RS18535.
- CTP + proton + 1,2-diisotetradecanoyl-sn-glycerol 3-phosphate (12-methyl-tridecanoyl, iso-C14) => CDP-1,2-diisotetradecanoylglycerol (12-methyl-tridecanoyl, iso-C14) + Diphosphate in the cytosol. isotetradecanoyl-phosphatidate cytidylyltransferase (EC 2.7.7.41), encoded by HMPREF1214_RS06285.
- CDP-1,2-diisotetradecanoylglycerol (12-methyl-tridecanoyl, iso-C14) + L-serine => CMP + proton + Phosphatidylserine (12-methyl-tridecanoyl, iso-C14) in the cytosol. isotetradecanoyl-CDPdiacylglycerol-serine O-phosphatidyltransferase (EC 2.7.8.8), encoded by HMPREF1214_RS05995.
- proton + Phosphatidylserine (12-methyl-tridecanoyl, iso-C14) => Carbon dioxide + Phosphatidylethanolamine (12-methyl-tridecanoyl, iso-C14) in the cytosol. isotetradecanoyl-phosphatidylserine decarboxylase (EC 4.1.1.65), encoded by HMPREF1214_RS06000.
- 1-isopentadecanoyl-sn-glycerol 3-phosphate (13-methyl-tetradecanoyl, iso-C15) + fa3coa,Iso-C15:0 CoA Isopentadecanoyl-CoA => Coenzyme A + proton + 1,2-diisopentadecanoyl-sn-glycerol 3-phosphate (13-methyl-tetradecanoyl, iso-C15) in the cytosol. isopentadecanoyl-1-acylglycerol-3-phosphate O-acyltransferase (EC 2.3.1.51), encoded by HMPREF1214_RS18535.
- CTP + proton + 1,2-diisopentadecanoyl-sn-glycerol 3-phosphate (13-methyl-tetradecanoyl, iso-C15) => CDP-1,2-diisopentadecanoylglycerol (13-methyl-tetradecanoyl, iso-C15) + Diphosphate in the cytosol. isopentadecanoyl-phosphatidate cytidylyltransferase (EC 2.7.7.41), encoded by HMPREF1214_RS06285.
- CDP-1,2-diisopentadecanoylglycerol (13-methyl-tetradecanoyl, iso-C15) + L-serine => CMP + proton + Phosphatidylserine (13-methyl-tetradecanoyl, iso-C15) in the cytosol. isopentadecanoyl-CDPdiacylglycerol-serine O-phosphatidyltransferase (EC 2.7.8.8), encoded by HMPREF1214_RS05995.
- proton + Phosphatidylserine (13-methyl-tetradecanoyl, iso-C15) => Carbon dioxide + Phosphatidylethanolamine (13-methyl-tetradecanoyl, iso-C15) in the cytosol. isopentadecanoyl-phosphatidylserine decarboxylase (EC 4.1.1.65), encoded by HMPREF1214_RS06000.
- 1-isohexadecanoyl-sn-glycerol 3-phosphate (14-methyl-pentadecanoyl, iso-C16) + fa6coa,Iso-C16:0 CoA Isohexadecanoyl-CoA => Coenzyme A + proton + 1,2-diisohexadecanoyl-sn-glycerol 3-phosphate (14-methyl-pentadecanoyl, iso-C16) in the cytosol. isohexadecanoyl-1-acylglycerol-3-phosphate O-acyltransferase (EC 2.3.1.51), encoded by HMPREF1214_RS18535.
- CTP + proton + 1,2-diisohexadecanoyl-sn-glycerol 3-phosphate (14-methyl-pentadecanoyl, iso-C16) => CDP-1,2-diisohexadecanoylglycerol (14-methyl-pentadecanoyl, iso-C16) + Diphosphate in the cytosol. isohexadecanoyl-phosphatidate cytidylyltransferase (EC 2.7.7.41), encoded by HMPREF1214_RS06285.
- CDP-1,2-diisohexadecanoylglycerol (14-methyl-pentadecanoyl, iso-C16) + L-serine => CMP + proton + Phosphatidylserine (14-methyl-pentadecanoyl, iso-C16) in the cytosol. isohexadecanoyl-CDPdiacylglycerol-serine O-phosphatidyltransferase (EC 2.7.8.8), encoded by HMPREF1214_RS05995.
- proton + Phosphatidylserine (14-methyl-pentadecanoyl, iso-C16) => Carbon dioxide + Phosphatidylethanolamine (14-methyl-pentadecanoyl, iso-C16) in the cytosol. isohexadecanoyl-phosphatidylserine decarboxylase (EC 4.1.1.65), encoded by HMPREF1214_RS06000.
- 1-anteisopentadecanoyl-sn-glycerol 3-phosphate (12-methyl-tetradecanoyl, anteiso-C15) + fa4coa,Anteiso-C15:0 CoA Anteisopentadecanoyl-CoA => Coenzyme A + proton + 1,2-dianteisopentadecanoyl-sn-glycerol 3-phosphate (12-methyl-tetradecanoyl, anteiso-C15) in the cytosol. anteisopentadecanoyl-1-acylglycerol-3-phosphate O-acyltransferase (EC 2.3.1.51), encoded by HMPREF1214_RS18535.
- CTP + proton + 1,2-dianteisopentadecanoyl-sn-glycerol 3-phosphate (12-methyl-tetradecanoyl, anteiso-C15) => CDP-1,2-dianteisopentadecanoylglycerol (12-methyl-tetradecanoyl, anteiso-C15) + Diphosphate in the cytosol. anteisopentadecanoyl-phosphatidate cytidylyltransferase (EC 2.7.7.41), encoded by HMPREF1214_RS06285.
- CDP-1,2-dianteisopentadecanoylglycerol (12-methyl-tetradecanoyl, anteiso-C15) + L-serine => CMP + proton + Phosphatidylserine (12-methyl-tetradecanoyl, anteiso-C15) in the cytosol. anteisopentadecanoyl-CDPdiacylglycerol-serine O-phosphatidyltransferase (EC 2.7.8.8), encoded by HMPREF1214_RS05995.
- proton + Phosphatidylserine (12-methyl-tetradecanoyl, anteiso-C15) => Carbon dioxide + Phosphatidylethanolamine (12-methyl-tetradecanoyl, anteiso-C15) in the cytosol. anteisopentadecanoyl-phosphatidylserine decarboxylase (EC 4.1.1.65), encoded by HMPREF1214_RS06000.
- CTP + proton + 1,2-didodecanoyl-sn-glycerol 3-phosphate => CDP-1,2-didodecanoylglycerol + Diphosphate in the cytosol. CDP-diacylglycerol synthetase (n-C12:0) (EC 2.7.7.41), encoded by HMPREF1214_RS06285.
- CDP-1,2-didodecanoylglycerol + L-serine => CMP + proton + phosphatidylserine (didodecanoyl, n-C12:0) in the cytosol. Phosphatidylserine syntase (n-C12:0) (EC 2.7.8.8), encoded by HMPREF1214_RS05995.
- proton + phosphatidylserine (didodecanoyl, n-C12:0) => Carbon dioxide + phosphatidylethanolamine (didodecanoyl, n-C12:0) in the cytosol. Phosphatidylserine decarboxylase (n-C12:0) (EC 4.1.1.65), encoded by HMPREF1214_RS06000.
- 1-tetradecanoyl-sn-glycerol 3-phosphate + Myristoyl-ACP (n-C14:0ACP) => acyl carrier protein + 1,2-ditetradecanoyl-sn-glycerol 3-phosphate in the cytosol. 1-tetradecanoyl-sn-glycerol 3-phosphate O-acyltransferase (n-C14:0) (EC 2.3.1.51), encoded by HMPREF1214_RS18535.
- 1-tetradec-7-enoyl-sn-glycerol 3-phosphate + cis-tetradec-7-enoyl-[acyl-carrier protein] (n-C14:1) => acyl carrier protein + 1,2-ditetradec-7-enoyl-sn-glycerol 3-phosphate in the cytosol. 1-tetradec-7-enoyl-sn-glycerol 3-phosphate O-acyltransferase (n-C14:1) (EC 2.3.1.51), encoded by HMPREF1214_RS18535.
- CTP + proton + 1,2-ditetradec-7-enoyl-sn-glycerol 3-phosphate => CDP-1,2-ditetradec-7-enoylglycerol + Diphosphate in the cytosol. CDP-diacylglycerol synthetase (n-C14:1) (EC 2.7.7.41), encoded by HMPREF1214_RS06285.
- CDP-1,2-ditetradec-7-enoylglycerol + L-serine => CMP + proton + phosphatidylserine (ditetradec-7-enoyl, n-C14:1) in the cytosol. Phosphatidylserine syntase (n-C14:1) (EC 2.7.8.8), encoded by HMPREF1214_RS05995.
- proton + phosphatidylserine (ditetradec-7-enoyl, n-C14:1) => Carbon dioxide + phosphatidylethanolamine (ditetradec-7-enoyl, n-C14:1) in the cytosol. Phosphatidylserine decarboxylase (n-C14:1) (EC 4.1.1.65), encoded by HMPREF1214_RS06000.
- 1-hexadecanoyl-sn-glycerol 3-phosphate + Palmitoyl-ACP (n-C16:0ACP) => acyl carrier protein + 1,2-dihexadecanoyl-sn-glycerol 3-phosphate in the cytosol. 1-hexadecanoyl-sn-glycerol 3-phosphate O-acyltransferase (n-C16:0) (EC 2.3.1.51), encoded by HMPREF1214_RS18535.
- 1-hexadec-9-enoyl-sn-glycerol 3-phosphate + cis-hexadec-9-enoyl-[acyl-carrier protein] (n-C16:1) => acyl carrier protein + 1,2-dihexadec-9-enoyl-sn-glycerol 3-phosphate in the cytosol. 1-hexadec-7-enoyl-sn-glycerol 3-phosphate O-acyltransferase (n-C16:1) (EC 2.3.1.51), encoded by HMPREF1214_RS18535.
- CTP + proton + 1,2-dihexadec-9-enoyl-sn-glycerol 3-phosphate => CDP-1,2-dihexadec-9-enoylglycerol + Diphosphate in the cytosol. CDP-diacylglycerol synthetase (n-C16:1) (EC 2.7.7.41), encoded by HMPREF1214_RS06285.
- CDP-1,2-dihexadec-9-enoylglycerol + L-serine => CMP + proton + phosphatidylserine (dihexadec-9-enoyl, n-C16:1) in the cytosol. Phosphatidylserine syntase (n-C16:1) (EC 2.7.8.8), encoded by HMPREF1214_RS05995.
- proton + phosphatidylserine (dihexadec-9-enoyl, n-C16:1) => Carbon dioxide + phosphatidylethanolamine (dihexadec-9enoyl, n-C16:1) in the cytosol. Phosphatidylserine decarboxylase (n-C16:1) (EC 4.1.1.65), encoded by HMPREF1214_RS06000.
- 1-octadecanoyl-sn-glycerol 3-phosphate + Octadecanoyl-ACP (n-C18:0ACP) => acyl carrier protein + 1,2-dioctadecanoyl-sn-glycerol 3-phosphate in the cytosol. 1-octadecanoyl-sn-glycerol 3-phosphate O-acyltransferase (n-C18:0) (EC 2.3.1.51), encoded by HMPREF1214_RS18535.
- 1-octadec-11-enoyl-sn-glycerol 3-phosphate + cis-octadec-11-enoyl-[acyl-carrier protein] (n-C18:1) => acyl carrier protein + 1,2-dioctadec-11-enoyl-sn-glycerol 3-phosphate in the cytosol. 1-octadec-7-enoyl-sn-glycerol 3-phosphate O-acyltransferase (n-C18:1) (EC 2.3.1.51), encoded by HMPREF1214_RS18535.
- CTP + proton + 1,2-dioctadec-11-enoyl-sn-glycerol 3-phosphate => CDP-1,2-dioctadec-11-enoylglycerol + Diphosphate in the cytosol. CDP-diacylglycerol synthetase (n-C18:1) (EC 2.7.7.41), encoded by HMPREF1214_RS06285.
- CDP-1,2-dioctadec-11-enoylglycerol + L-serine => CMP + proton + phosphatidylserine (dioctadec-11-enoyl, n-C18:1) in the cytosol. Phosphatidylserine syntase (n-C18:1) (EC 2.7.8.8), encoded by HMPREF1214_RS05995.
- proton + phosphatidylserine (dioctadec-11-enoyl, n-C18:1) => Carbon dioxide + phosphatidylethanolamine (dioctadec-11-enoyl, n-C18:1) in the cytosol. Phosphatidylserine decarboxylase (n-C18:1) (EC 4.1.1.65), encoded by HMPREF1214_RS06000.
- 1,2-Diacyl-sn-glycerol (didodecanoyl, n-C12:0) + ATP => ADP + proton + 1,2-didodecanoyl-sn-glycerol 3-phosphate in the cytosol. diacylglycerol kinase (n-C12:0) (EC 2.7.1.107), encoded by HMPREF1214_RS13210.
- 1,2-Diacyl-sn-glycerol (ditetradecanoyl, n-C14:0) + ATP => ADP + proton + 1,2-ditetradecanoyl-sn-glycerol 3-phosphate in the cytosol. diacylglycerol kinase (n-C14:0) (EC 2.7.1.107), encoded by HMPREF1214_RS13210.
- 1,2-Diacyl-sn-glycerol (ditetradec-7-enoyl, n-C14:1) + ATP => ADP + proton + 1,2-ditetradec-7-enoyl-sn-glycerol 3-phosphate in the cytosol. diacylglycerol kinase (n-C14:1) (EC 2.7.1.107), encoded by HMPREF1214_RS13210.
- 1,2-Diacyl-sn-glycerol (dihexadecanoyl, n-C16:0) + ATP => ADP + proton + 1,2-dihexadecanoyl-sn-glycerol 3-phosphate in the cytosol. diacylglycerol kinase (n-C16:0) (EC 2.7.1.107), encoded by HMPREF1214_RS13210.
- 1,2-Diacyl-sn-glycerol (dihexadec-9-enoyl, n-C16:1) + ATP => ADP + proton + 1,2-dihexadec-9-enoyl-sn-glycerol 3-phosphate in the cytosol. diacylglycerol kinase (n-C16:1) (EC 2.7.1.107), encoded by HMPREF1214_RS13210.
- 1,2-Diacyl-sn-glycerol (dioctadecanoyl, n-C18:0) + ATP => ADP + proton + 1,2-dioctadecanoyl-sn-glycerol 3-phosphate in the cytosol. diacylglycerol kinase (n-C18:0) (EC 2.7.1.107), encoded by HMPREF1214_RS13210.
- 1,2-Diacyl-sn-glycerol (dioctadec-11-enoyl, n-C18:1) + ATP => ADP + proton + 1,2-dioctadec-11-enoyl-sn-glycerol 3-phosphate in the cytosol. diacylglycerol kinase (n-C18:1) (EC 2.7.1.107), encoded by HMPREF1214_RS13210.
- sn-Glycero-3-phosphocholine + Water => Choline + Glycerol 3-phosphate + proton in the cytosol. Glycerophosphodiester Phosphodiesterase (Glycerophosphocholine) (EC 3.1.4.2, 3.1.4.46), encoded by HMPREF1214_RS02375 or HMPREF1214_RS02385 or HMPREF1214_RS13890.
- sn-Glycero-3-phosphoethanolamine + Water => Ethanolamine + Glycerol 3-phosphate + proton in the cytosol. Glycerophosphodiester phosphodiesterase (Glycerophosphoethanolamine) (EC 3.1.4.46), encoded by HMPREF1214_RS02375 or HMPREF1214_RS02385 or HMPREF1214_RS13890.
- Glycerophosphoglycerol + Water => Glycerol 3-phosphate + Glycerol + proton in the cytosol. Glycerophosphodiester phosphodiesterase (Glycerophosphoglycerol) (EC 3.1.4.46), encoded by HMPREF1214_RS02385 or HMPREF1214_RS02375 or HMPREF1214_RS13890.
- 1,2-Dianteisoheptadecanoyl-sn-glycerol + ATP => ADP + proton + 1,2-dianteisoheptadecanoyl-sn-glycerol 3-phosphate (14-methyl-hexadecanoyl, anteiso-C17) in the cytosol. anteisoheptadecanoyl-Diacylglycerol kinase (EC 2.7.1.107), encoded by HMPREF1214_RS13210.
- 1,2-Dianteisopentadecanoyl-sn-glycerol + ATP => ADP + proton + 1,2-dianteisopentadecanoyl-sn-glycerol 3-phosphate (12-methyl-tetradecanoyl, anteiso-C15) in the cytosol. anteisopentadecanoyl-Diacylglycerol kinase (EC 2.7.1.107), encoded by HMPREF1214_RS13210.
- 1,2-Diisoheptadecanoyl-sn-glycerol + ATP => ADP + proton + 1,2-diisoheptadecanoyl-sn-glycerol 3-phosphate (15-methyl-hexadecanoyl, iso-C17) in the cytosol. isoheptadecanoyl-Diacylglycerol kinase (EC 2.7.1.107), encoded by HMPREF1214_RS13210.
- 1,2-Diisohexadecanoyl-sn-glycerol + ATP => ADP + proton + 1,2-diisohexadecanoyl-sn-glycerol 3-phosphate (14-methyl-pentadecanoyl, iso-C16) in the cytosol. isohexadecanoyl-Diacylglycerol kinase (EC 2.7.1.107), encoded by HMPREF1214_RS13210.
- 1,2-Diisopentadecanoyl-sn-glycerol + ATP => ADP + proton + 1,2-diisopentadecanoyl-sn-glycerol 3-phosphate (13-methyl-tetradecanoyl, iso-C15) in the cytosol. isopentadecanoyl-Diacylglycerol kinase (EC 2.7.1.107), encoded by HMPREF1214_RS13210.
- 1,2-Diisotetradecanoyl-sn-glycerol + ATP => ADP + proton + 1,2-diisotetradecanoyl-sn-glycerol 3-phosphate (12-methyl-tridecanoyl, iso-C14) in the cytosol. isotetradecanoyl-Diacylglycerol kinase (EC 2.7.1.107), encoded by HMPREF1214_RS13210.

Subsystem: Glycerophospholipid metabolism